Path2Models BMID000000141210: Glyoxylate and dicarboxylate metabolism
Organism: Fibrobacter succinogenes (strain ATCC 19169 / S85)
11 reactions and 10 genes.
The model assigns no subsystems; reactions are grouped by the KEGG pathway of their KEGG reaction, so a group may be only a fragment of its pathway. Arrows are two-way because the pipeline did not curate directions.

1. isocitrate hydro-lyase (cis-aconitate-forming) (MNXR30609_i), EC 4.2.1.3
   H2O + cis-aconitate(3-) <=> isocitrate(3-)  (intracellular)
   Genes: Fisuc_0181
   KEGG R01900

2. citrate hydro-lyase (cis-aconitate-forming) (MNXR443_i), EC 4.2.1.3, 4.2.1.4
   H2O + cis-aconitate(3-) <=> citrate  (intracellular)
   Genes: Fisuc_0181
   KEGG R01325

3. acetyl-CoA:oxaloacetate C-acetyltransferase (thioester-hydrolysing) (MNXR1298_i), EC 2.3.3.1, 2.3.3.3, 4.1.3.7
   H2O + acetyl-CoA(4-) + oxaloacetate <=> H(+) + CoA + citrate  (intracellular)
   Genes: Fisuc_0654
   KEGG R00351

4. (S)-malate:NAD+ oxidoreductase (MNXR3464_i), EC 1.1.1.299, 1.1.1.37, 1.1.1.38
   H(+) + NADH(2-) + oxaloacetate <=> NAD(+) + (S)-malate  (intracellular)
   Genes: Fisuc_2615
   KEGG R00342

5. L-Glutamate:ammonia ligase (ADP-forming) (MNXR32767_i), EC 6.3.1.2
   H(+) + L-glutamine zwitterion + ADP + phosphate <=> NH4(+) + ATP + L-glutamate  (intracellular)
   Genes: Fisuc_1120 or Fisuc_1816
   KEGG R00253

6. N-Formyl-L-aspartate amidohydrolase (MNXR6633_i), EC 3.5.1.15, 3.5.1.8
   H2O + N-formyl-L-aspartate(2-) <=> formate + L-aspartate(1-)  (intracellular)
   Genes: Fisuc_0510
   KEGG R00526

7. 10-Formyltetrahydrofolate amidohydrolase (MNXR2317_i), EC 3.5.1.10
   H2O + 10-formyltetrahydrofolate(2-) <=> H(+) + formate + (6S)-5,6,7,8-tetrahydrofolate  (intracellular)
   Genes: Fisuc_0464
   KEGG R00944

8. 5,10-Methylenetetrahydrofolate:glycine hydroxymethyltransferase (MNXR2619_i), EC 2.1.2.1
   (6R)-5,10-methylenetetrahydrofolate + H2O + glycine <=> L-serine + (6S)-5,6,7,8-tetrahydrofolate  (intracellular)
   Genes: Fisuc_2482
   KEGG R00945

9. L-Serine:glyoxylate aminotransferase (MNXR5465_i), EC 2.6.1.45
   L-serine + glyoxylate <=> glycine + 3-hydroxypyruvate  (intracellular)
   Genes: Fisuc_2482
   KEGG R00588

10. 4-hydroxy-2-oxoglutarate glyoxylate-lyase (pyruvate-forming) (MNXR1487_i), EC 4.1.1.3, 4.1.2.14, 4.1.3.16
   pyruvate + glyoxylate <=> 4-hydroxy-2-oxoglutarate(2-)  (intracellular)
   Genes: Fisuc_1588
   KEGG R00470

11. 2-Phosphoglycolate phosphohydrolase (MNXR4193_i), EC 3.1.3.18
   H2O + 2-phosphonatoglycolate(3-) <=> glycolate + phosphate  (intracellular)
   Genes: Fisuc_0445
   KEGG R01334

Genes: Fisuc_0181, Fisuc_0654, Fisuc_2615, Fisuc_1120, Fisuc_1816, Fisuc_2482, Fisuc_0510, Fisuc_1588, Fisuc_0464, Fisuc_0445